Cardiolipin Biosynthesis CL(18:1(9Z)/22:5(4Z,7Z,10Z,13Z,16Z)/18:1(9Z)/18:2(9Z,12Z)) (SMP0654923)

Organism: Rattus norvegicus
Category: Metabolite Pathway / Metabolic
Propagated by homology from SMP02159

Summary:
Cardiolipin (CL) is an important component of the inner mitochondrial membrane where it constitutes about 20% of the total lipid composition. It is essential for the optimal function of numerous enzymes that are involved in mitochondrial energy metabolism (Wikipedia). Cardiolipin biosynthesis occurs mainly in the mitochondria, but there also exists an alternative synthesis route for CDP-diacylglycerol that takes place in the endoplasmic reticulum. This second route may supplement this pathway. All membrane-localized enzymes are coloured dark green in the image. First, dihydroxyacetone phosphate (or glycerone phosphate) from glycolysis is used by the cytosolic enzyme glycerol-3-phosphate dehydrogenase [NAD(+)] to synthesize sn-glycerol 3-phosphate. Second, the mitochondrial outer membrane enzyme glycerol-3-phosphate acyltransferase esterifies an acyl-group to the sn-1 position of sn-glycerol 3-phosphate to form 1-acyl-sn-glycerol 3-phosphate (lysophosphatidic acid or LPA). Third, the enzyme 1-acyl-sn-glycerol-3-phosphate acyltransferase converts LPA into phosphatidic acid (PA or 1,2-diacyl-sn-glycerol 3-phosphate) by esterifying an acyl-group to the sn-2 position of the glycerol backbone. PA is then transferred to the inner mitochondrial membrane to continue cardiolipin synthesis. Fourth, magnesium-dependent phosphatidate cytidylyltransferase catalyzes the conversion of PA into CDP-diacylglycerol. Fifth, CDP-diacylglycerol--glycerol-3-phosphate 3-phosphatidyltransferase synthesizes phosphatidylglycerophosphate (PGP). Sixth, phosphatidylglycerophosphatase and protein-tyrosine phosphatase dephosphorylates PGP to form phosphatidylglycerol (PG). Last, cardiolipin synthase catalyzes the synthesis of cardiolipin by transferring a phosphatidyl group from a second CDP-diacylglycerol to PG. It requires a divalent metal cation cofactor.

References:
PMID 15057822, PMID 22673903, PMID 15489334, PMID 15632090